# Microbial metabolism in diverse environments - Actinomyces capricornis
KEGG pathway acap01120
Organism: Actinomyces capricornis (Prokaryotes > Bacteria > Actinomycetota > Actinomyces)
Genes are placed on KEGG's reference pathway by orthology. The organism may not use every step.
Class: Pathway map

## Pentose phosphate pathway (Pentose phosphate cycle) (module M00004, complete in this genome)
(1) beta-D-Glucose 6-phosphate <=> D-Glucono-1,5-lactone 6-phosphate. beta-D-Glucose 6-phosphate + NADP+ <=> D-Glucono-1,5-lactone 6-phosphate + NADPH + H+ (R02736, EC 1.1.1.363, 1.1.1.49). Catalysed by glucose-6-phosphate 1-dehydrogenase: zwf (MANAM107_25160). Alternatively: beta-D-Glucose 6-phosphate + NAD+ <=> D-Glucono-1,5-lactone 6-phosphate + NADH + H+ (R10907, EC 1.1.1.363). Catalysed by glucose-6-phosphate 1-dehydrogenase: zwf.
(2) D-Glucono-1,5-lactone 6-phosphate <=> 6-Phospho-D-gluconate. D-Glucono-1,5-lactone 6-phosphate + H2O <=> 6-Phospho-D-gluconate (R02035, EC 3.1.1.31). Catalysed by 6-phosphogluconolactonase: MANAM107_25140.
(3) 6-Phospho-D-gluconate <=> D-Ribulose 5-phosphate. 6-Phospho-D-gluconate + NADP+ <=> D-Ribulose 5-phosphate + CO2 + NADPH + H+ (R01528, EC 1.1.1.44). Catalysed by 6-phosphogluconate dehydrogenase: MANAM107_25170. Alternatively: 6-Phospho-D-gluconate + NAD+ <=> D-Ribulose 5-phosphate + CO2 + NADH + H+ (R10221, EC 1.1.1.343). Catalysed by 6-phosphogluconate dehydrogenase: MANAM107_25170.
(4) D-Ribulose 5-phosphate <=> D-Xylulose 5-phosphate (R01529, EC 5.1.3.1). Catalysed by ribulose-phosphate 3-epimerase: rpe (MANAM107_24150).
(5) From the product of step 3: D-Ribulose 5-phosphate <=> D-Ribose 5-phosphate. D-Ribose 5-phosphate <=> D-Ribulose 5-phosphate (R01056, EC 5.3.1.6). Catalysed by ribose 5-phosphate isomerase B: MANAM107_02690, derI1 (MANAM107_15870).
(6) D-Ribose 5-phosphate + D-Xylulose 5-phosphate <=> Sedoheptulose 7-phosphate + D-Glyceraldehyde 3-phosphate. Sedoheptulose 7-phosphate + D-Glyceraldehyde 3-phosphate <=> D-Ribose 5-phosphate + D-Xylulose 5-phosphate (R01641, EC 2.2.1.1). Catalysed by transketolase: MANAM107_11640, tklB (MANAM107_11650), MANAM107_16110.
(7) Sedoheptulose 7-phosphate + D-Glyceraldehyde 3-phosphate <=> D-Erythrose 4-phosphate + D-Fructose 6-phosphate (R08575, EC 2.2.1.2). Catalysed by transaldolase: MANAM107_17460.
(8) D-Erythrose 4-phosphate + D-Xylulose 5-phosphate <=> D-Fructose 6-phosphate + D-Glyceraldehyde 3-phosphate. D-Fructose 6-phosphate + D-Glyceraldehyde 3-phosphate <=> D-Erythrose 4-phosphate + D-Xylulose 5-phosphate (R01067, EC 2.2.1.1). Catalysed by transketolase: MANAM107_11640, tklB, MANAM107_16110.
(9) D-Fructose 6-phosphate <=> alpha-D-Glucose 6-phosphate. alpha-D-Glucose 6-phosphate <=> D-Fructose 6-phosphate (R13199, EC 5.3.1.9). Catalysed by glucose-6-phosphate isomerase: gpi (MANAM107_24940).
(10) alpha-D-Glucose 6-phosphate <=> beta-D-Glucose 6-phosphate (R02739, EC 5.1.3.15, 5.3.1.9). Catalysed by glucose-6-phosphate 1-epimerase: MANAM107_22610; glucose-6-phosphate isomerase: gpi.

## Phosphate acetyltransferase-acetate kinase pathway, acetyl-CoA => acetate (module M00579, complete in this genome)
(1) Acetyl-CoA <=> Acetyl phosphate. Acetyl-CoA + Orthophosphate <=> CoA + Acetyl phosphate (R00230, EC 2.3.1.8). Catalysed by phosphate acetyltransferase: pta (MANAM107_17330).
(2) Acetyl phosphate <=> Acetate. ATP + Acetate <=> ADP + Acetyl phosphate (R00315, EC 2.7.2.1). Catalysed by acetate kinase: ack (MANAM107_17320).

## Reductive pentose phosphate cycle (Calvin cycle) (module M00165, partly present)
(1) CO2 + D-Ribulose 1,5-bisphosphate <=> 3-Phospho-D-glycerate. Reaction R00024. No gene is listed for this step.
(2) 3-Phospho-D-glycerate <=> 3-Phospho-D-glyceroyl phosphate. ATP + 3-Phospho-D-glycerate <=> ADP + 3-Phospho-D-glyceroyl phosphate (R01512, EC 2.7.2.3). Catalysed by phosphoglycerate kinase: pgk (MANAM107_24790).
(3) 3-Phospho-D-glyceroyl phosphate <=> D-Glyceraldehyde 3-phosphate. D-Glyceraldehyde 3-phosphate + Orthophosphate + NAD+ <=> 3-Phospho-D-glyceroyl phosphate + NADH + H+ (R01061, EC 1.2.1.12). Catalysed by glyceraldehyde 3-phosphate dehydrogenase (phosphorylating): gapA (MANAM107_17370), MANAM107_24780.
(4) D-Glyceraldehyde 3-phosphate <=> Glycerone phosphate (R01015, EC 5.3.1.1). Catalysed by triosephosphate isomerase (TIM): tpiA (MANAM107_24800).
(5) D-Glyceraldehyde 3-phosphate + Glycerone phosphate <=> D-Fructose 1,6-bisphosphate. D-Fructose 1,6-bisphosphate <=> Glycerone phosphate + D-Glyceraldehyde 3-phosphate (R01068, EC 4.1.2.13). Catalysed by fructose-bisphosphate aldolase, class I: MANAM107_12540; fructose-bisphosphate aldolase, class II: fbaA (MANAM107_04290), fba (MANAM107_14560).
(6) D-Fructose 1,6-bisphosphate <=> D-Fructose 6-phosphate. Reaction R00762. No gene is listed for this step.
(7) D-Fructose 6-phosphate + D-Glyceraldehyde 3-phosphate <=> D-Erythrose 4-phosphate + D-Xylulose 5-phosphate. Reaction R01067 (MANAM107_11640, tklB, MANAM107_16110), as in step 8 of module M00004.
(8) D-Erythrose 4-phosphate + Glycerone phosphate <=> Sedoheptulose 1,7-bisphosphate. Sedoheptulose 1,7-bisphosphate <=> Glycerone phosphate + D-Erythrose 4-phosphate (R01829, EC 4.1.2.13). Catalysed by fructose-bisphosphate aldolase, class I: MANAM107_12540; fructose-bisphosphate aldolase, class II: fbaA, fba.
(9) From the product of step 7: D-Erythrose 4-phosphate + D-Fructose 6-phosphate <=> Sedoheptulose 7-phosphate + D-Glyceraldehyde 3-phosphate. Reaction R08575 (MANAM107_17460), as in step 7 of module M00004.
(10) From the product of step 8: Sedoheptulose 1,7-bisphosphate <=> Sedoheptulose 7-phosphate. Reaction R01845. No gene is listed for this step.
(11) Sedoheptulose 7-phosphate + D-Glyceraldehyde 3-phosphate <=> D-Ribose 5-phosphate + D-Xylulose 5-phosphate. Reaction R01641 (MANAM107_11640, tklB, MANAM107_16110), as in step 6 of module M00004.
(12) D-Ribose 5-phosphate <=> D-Ribulose 5-phosphate. Reaction R01056 (MANAM107_02690, derI1), as in step 5 of module M00004.
(13) From the product of step 11: D-Xylulose 5-phosphate <=> D-Ribulose 5-phosphate. Reaction R01529 (rpe), as in step 4 of module M00004.
(14) D-Ribulose 5-phosphate <=> D-Ribulose 1,5-bisphosphate. Reaction R01523. No gene is listed for this step.

## Reductive citrate cycle (Arnon-Buchanan cycle) (module M00173, partly present)
(1) Acetyl-CoA <=> Pyruvate. Reaction R01196 or R10866. No gene is listed for this step.
(2) Pyruvate <=> Phosphoenolpyruvate. ATP + Pyruvate + Orthophosphate <=> AMP + Phosphoenolpyruvate + Diphosphate (R00206, EC 2.7.9.1). Catalysed by pyruvate, orthophosphate dikinase: MANAM107_15410.
(3) Phosphoenolpyruvate <=> Oxaloacetate. Reaction R00345. No gene is listed for this step.
(4) Oxaloacetate <=> (S)-Malate. (S)-Malate + NAD+ <=> Oxaloacetate + NADH + H+ (R00342, EC 1.1.1.37). Catalysed by malate dehydrogenase: mdh (MANAM107_03440).
(5) (S)-Malate <=> Fumarate. (S)-Malate <=> Fumarate + H2O (R01082, EC 4.2.1.2). Catalysed by fumarate hydratase, class II: fumC (MANAM107_18790).
(6) Fumarate <=> Succinate. Quinone + Succinate <=> Hydroquinone + Fumarate (R02164, EC 1.3.5.1). Catalysed by succinate dehydrogenase flavoprotein subunit: sdhA_1 (MANAM107_06270), sdhA_2 (MANAM107_17140); succinate dehydrogenase iron-sulfur subunit: MANAM107_06280, MANAM107_17150; succinate dehydrogenase cytochrome b subunit: MANAM107_06260, MANAM107_17130.
(7) Succinate <=> Succinyl-CoA. ATP + Succinate + CoA <=> ADP + Orthophosphate + Succinyl-CoA (R00405, EC 6.2.1.5). Catalysed by succinyl-CoA synthetase alpha subunit: MANAM107_03540; succinyl-CoA synthetase beta subunit: sucC (MANAM107_03550).
(8) Succinyl-CoA <=> 2-Oxoglutarate. Reaction R01197. No gene is listed for this step.
(9) 2-Oxoglutarate <=> Isocitrate. Isocitrate + NADP+ <=> 2-Oxoglutarate + CO2 + NADPH + H+ (R00267, EC 1.1.1.42). Catalysed by isocitrate dehydrogenase: MANAM107_04270.
(10) Isocitrate <=> cis-Aconitate. Isocitrate <=> cis-Aconitate + H2O (R01900, EC 4.2.1.3). Catalysed by aconitate hydratase: MANAM107_22440.
(11) cis-Aconitate <=> Citrate. Citrate <=> cis-Aconitate + H2O (R01325, EC 4.2.1.3). Catalysed by aconitate hydratase: MANAM107_22440.
(12) Citrate <=> (3S)-Citryl-CoA. Reaction R01322. No gene is listed for this step.
(13) (3S)-Citryl-CoA <=> Oxaloacetate + Acetyl-CoA. Reaction R00354. No gene is listed for this step.

## Denitrification, nitrate => nitrogen (module M00529, partly present)
(1) Nitrate <=> Nitrite. Nitrite + Acceptor + H2O <=> Nitrate + Reduced acceptor (R00798, EC 1.7.99.-). Catalysed by nitrate reductase / nitrite oxidoreductase, alpha subunit: MANAM107_04460; nitrate reductase / nitrite oxidoreductase, beta subunit: MANAM107_04470; nitrate reductase gamma subunit: MANAM107_04490.
(2) Nitrite <=> Nitric oxide. Nitric oxide + H2O + Ferricytochrome c <=> Nitrite + Ferrocytochrome c + H+ (R00783, EC 1.7.2.1). Catalysed by nitrite reductase (NO-forming): MANAM107_04340. Alternatively: Nitric oxide + H2O + Oxidized azurin <=> Nitrite + Reduced azurin + H+ (R00785, EC 1.7.2.1). Catalysed by nitrite reductase (NO-forming): MANAM107_04340.
(3) Nitric oxide <=> Nitrous oxide. Reaction R00294. No gene is listed for this step.
(4) Nitrous oxide <=> Nitrogen. Reaction R02804. No gene is listed for this step.

## Ascorbate degradation, ascorbate => D-xylulose-5P (module M00550, partly present)
(1) Ascorbate <=> L-Ascorbate 6-phosphate. Reaction R07671. No gene is listed for this step.
(2) L-Ascorbate 6-phosphate <=> 3-Dehydro-L-gulonate 6-phosphate. Reaction R07677. No gene is listed for this step.
(3) 3-Dehydro-L-gulonate 6-phosphate <=> L-Xylulose 5-phosphate. 3-Dehydro-L-gulonate 6-phosphate + H+ <=> L-Xylulose 5-phosphate + CO2 (R07125, EC 4.1.1.85). Catalysed by 3-dehydro-L-gulonate-6-phosphate decarboxylase: MANAM107_16050.
(4) L-Xylulose 5-phosphate <=> L-Ribulose 5-phosphate. L-Ribulose 5-phosphate <=> L-Xylulose 5-phosphate (R03244, EC 5.1.3.22). Catalysed by L-ribulose-5-phosphate 3-epimerase: MANAM107_16060.
(5) L-Ribulose 5-phosphate <=> D-Xylulose 5-phosphate (R05850, EC 5.1.3.4). Catalysed by L-ribulose-5-phosphate 4-epimerase: MANAM107_16090.

## Further reactions
* Acetyl-CoA <=> Malonyl-CoA. ATP + Acetyl-CoA + HCO3- <=> ADP + Orthophosphate + Malonyl-CoA (R00742, EC 6.4.1.2). Catalysed by acetyl-CoA/propionyl-CoA/long-chain acyl-CoA carboxylase, biotin carboxylase, biotin carboxyl carrier protein: jadJ (MANAM107_24160).
* Propanoyl-CoA <=> (S)-Methylmalonyl-CoA. ATP + Propanoyl-CoA + HCO3- <=> ADP + Orthophosphate + (S)-Methylmalonyl-CoA (R01859, EC 6.4.1.3). Catalysed by propionyl-CoA carboxylase beta subunit: pccB (MANAM107_24170); acetyl-CoA/propionyl-CoA/long-chain acyl-CoA carboxylase, biotin carboxylase, biotin carboxyl carrier protein: jadJ.
* Oxaloacetate + Acetyl-CoA <=> Citrate. Citrate + CoA <=> Acetyl-CoA + H2O + Oxaloacetate (R00351, EC 2.3.3.1). Catalysed by citrate synthase: MANAM107_06330.
* Isocitrate <=> Oxalosuccinate. Isocitrate + NADP+ <=> Oxalosuccinate + NADPH + H+ (R01899, EC 1.1.1.42). Catalysed by isocitrate dehydrogenase: MANAM107_04270.
* Oxalosuccinate <=> 2-Oxoglutarate. Oxalosuccinate <=> 2-Oxoglutarate + CO2 (R00268, EC 1.1.1.42). Catalysed by isocitrate dehydrogenase: MANAM107_04270.
* 2-Oxoglutarate <=> L-Glutamate. L-Glutamate + NADP+ + H2O <=> 2-Oxoglutarate + Ammonia + NADPH + H+ (R00248, EC 1.4.1.4). Catalysed by glutamate dehydrogenase (NADP+): MANAM107_14770.
* 5-Oxopentanoate <=> Glutarate. 5-Oxopentanoate + NAD+ + H2O <=> Glutarate + NADH + H+ (R02401, EC 1.2.1.20). Catalysed by succinate-semialdehyde dehydrogenase / glutarate-semialdehyde dehydrogenase: MANAM107_07150.
* Glycine <=> L-Serine. 5,10-Methylenetetrahydrofolate + Glycine + H2O <=> Tetrahydrofolate + L-Serine (R00945, EC 2.1.2.1). Catalysed by glycine hydroxymethyltransferase: glyA (MANAM107_18030).
* D-Glycerate <=> 2-Phospho-D-glycerate. D-Glycerate + ATP <=> 2-Phospho-D-glycerate + ADP (R08572, EC 2.7.1.165). Catalysed by glycerate 2-kinase: MANAM107_12260, garK (MANAM107_22280).
* 2-Phospho-D-glycerate <=> Phosphoenolpyruvate. 2-Phospho-D-glycerate <=> Phosphoenolpyruvate + H2O (R00658, EC 4.2.1.11). Catalysed by enolase 1/2/3: eno (MANAM107_07550).
* Acetate <=> Acetyl-CoA. ATP + Acetate + CoA <=> AMP + Diphosphate + Acetyl-CoA (R00235, EC 6.2.1.1). Catalysed by acetyl-CoA synthetase: MANAM107_24420.
* Formate + Tetrahydrofolate <=> 10-Formyltetrahydrofolate. Tetrahydrofolate + Formate + ATP <=> ADP + Orthophosphate + 10-Formyltetrahydrofolate (R00943, EC 6.3.4.3). Catalysed by formate--tetrahydrofolate ligase: fhs (MANAM107_20130).
* 10-Formyltetrahydrofolate <=> 5,10-Methenyltetrahydrofolate. 5,10-Methenyltetrahydrofolate + H2O <=> 10-Formyltetrahydrofolate + H+ (R01655, EC 3.5.4.9). Catalysed by methylenetetrahydrofolate dehydrogenase (NADP+) / methenyltetrahydrofolate cyclohydrolase: folD (MANAM107_18040).
* 5,10-Methenyltetrahydrofolate <=> 5,10-Methylenetetrahydrofolate. 5,10-Methylenetetrahydrofolate + NADP+ <=> 5,10-Methenyltetrahydrofolate + NADPH (R01220, EC 1.5.1.5). Catalysed by methylenetetrahydrofolate dehydrogenase (NADP+) / methenyltetrahydrofolate cyclohydrolase: folD.
* 5,10-Methylenetetrahydrofolate <=> 5-Methyltetrahydrofolate. 5-Methyltetrahydrofolate + NAD+ <=> 5,10-Methylenetetrahydrofolate + NADH + H+ (R07168, EC 1.5.1.54). Catalysed by methylenetetrahydrofolate reductase (NADH): MANAM107_00930.
* (2R)-3-Sulfolactate <=> 3-Sulfopyruvate. (2R)-3-Sulfolactate + NAD+ <=> 3-Sulfopyruvate + NADH + H+ (R07136, EC 1.1.1.37). Catalysed by malate dehydrogenase: mdh.
* L-Aspartate <=> 4-Phospho-L-aspartate. ATP + L-Aspartate <=> ADP + 4-Phospho-L-aspartate (R00480, EC 2.7.2.4). Catalysed by aspartate kinase: MANAM107_12600.
* 4-Phospho-L-aspartate <=> L-Aspartate 4-semialdehyde. L-Aspartate 4-semialdehyde + Orthophosphate + NADP+ <=> 4-Phospho-L-aspartate + NADPH + H+ (R02291, EC 1.2.1.11). Catalysed by aspartate-semialdehyde dehydrogenase: asd (MANAM107_12610).
* 2-Dehydro-3-deoxy-D-gluconate <=> 2-Dehydro-3-deoxy-6-phospho-D-gluconate. ATP + 2-Dehydro-3-deoxy-D-gluconate <=> ADP + 2-Dehydro-3-deoxy-6-phospho-D-gluconate (R01541, EC 2.7.1.45). Catalysed by 2-dehydro-3-deoxygluconokinase: kdgK (MANAM107_16070).
* 3-Oxopropanoate <=> Acetyl-CoA. 3-Oxopropanoate + CoA + NAD+ <=> Acetyl-CoA + CO2 + NADH + H+ (R00705, EC 1.2.1.18, 1.2.1.27). Catalysed by malonate-semialdehyde dehydrogenase (acetylating) / methylmalonate-semialdehyde dehydrogenase: mmsA (MANAM107_17550).
* 3-Oxopropanoate <=> Acetyl-CoA. 3-Oxopropanoate + CoA + NADP+ <=> Acetyl-CoA + CO2 + NADPH + H+ (R00706, EC 1.2.1.18). Catalysed by malonate-semialdehyde dehydrogenase (acetylating) / methylmalonate-semialdehyde dehydrogenase: mmsA.
* D-Fructose 6-phosphate <=> D-Fructose 1,6-bisphosphate. ATP + D-Fructose 6-phosphate <=> ADP + D-Fructose 1,6-bisphosphate (R00756, EC 2.7.1.11). Catalysed by 6-phosphofructokinase 1: MANAM107_03610; ATP-dependent phosphofructokinase / diphosphate-dependent phosphofructokinase: pfkA (MANAM107_25400).
* Nitrate <=> Nitrite. Nitrate + Hydroquinone <=> Nitrite + Quinone + H2O (R09497, EC 1.7.5.1). Catalysed by nitrate reductase / nitrite oxidoreductase, alpha subunit: MANAM107_04460; nitrate reductase / nitrite oxidoreductase, beta subunit: MANAM107_04470; nitrate reductase gamma subunit: MANAM107_04490.
* Thiosulfate <=> Tetrathionate. 2 Thiosulfate + Decylubiquinone <=> Tetrathionate + Decylubiquinol (R07177, EC 1.8.5.2). Catalysed by thiosulfate dehydrogenase (quinone) large subunit: MANAM107_19030.
* Pyruvate <=> Phosphoenolpyruvate. ATP + Pyruvate <=> ADP + Phosphoenolpyruvate (R00200, EC 2.7.1.40). Catalysed by pyruvate kinase: MANAM107_22900.
* Pyruvate <=> Acetyl-CoA. Pyruvate + CoA + NAD+ <=> Acetyl-CoA + CO2 + NADH + H+ (R00209, EC 1.2.1.104). Catalysed by pyruvate dehydrogenase E1 component: aceE (MANAM107_25890); dihydrolipoyl dehydrogenase: pdhD (MANAM107_24650); pyruvate dehydrogenase E2 component (dihydrolipoyllysine-residue acetyltransferase): MANAM107_24640.
* Pyruvate <=> Acetyl-CoA. Acetyl-CoA + Formate <=> CoA + Pyruvate (R00212, EC 2.3.1.54). Catalysed by formate C-acetyltransferase: pfl (MANAM107_23140).
* Succinate semialdehyde <=> Succinate. Succinate semialdehyde + NAD+ + H2O <=> Succinate + NADH + H+ (R00713, EC 1.2.1.16). Catalysed by succinate-semialdehyde dehydrogenase / glutarate-semialdehyde dehydrogenase: MANAM107_07150.
* Succinate semialdehyde <=> Succinate. Succinate semialdehyde + NADP+ + H2O <=> Succinate + NADPH + H+ (R00714, EC 1.2.1.16, 1.2.1.79). Catalysed by succinate-semialdehyde dehydrogenase / glutarate-semialdehyde dehydrogenase: MANAM107_07150.
* Oxaloacetate <=> Phosphoenolpyruvate. GTP + Oxaloacetate <=> GDP + Phosphoenolpyruvate + CO2 (R00431, EC 4.1.1.32). Catalysed by phosphoenolpyruvate carboxykinase (GTP): pckG (MANAM107_14620).
* Oxaloacetate <=> Phosphoenolpyruvate. ITP + Oxaloacetate <=> IDP + Phosphoenolpyruvate + CO2 (R00726, EC 4.1.1.32). Catalysed by phosphoenolpyruvate carboxykinase (GTP): pckG.
* 2-Oxoglutarate <=> Succinyl-CoA. 2-Oxoglutarate + CoA + NAD+ <=> Succinyl-CoA + CO2 + NADH + H+ (R08549, EC 1.2.1.105). Catalysed by dihydrolipoyl dehydrogenase: pdhD; multifunctional 2-oxoglutarate metabolism enzyme: kgd (MANAM107_04180).
* L-Glutamate <=> L-Glutamyl-tRNA(Glu). tRNA(Glu) + L-Glutamate + ATP <=> L-Glutamyl-tRNA(Glu) + Diphosphate + AMP (R05578, EC 6.1.1.17). Catalysed by glutamyl-tRNA synthetase: gltX (MANAM107_20000).
* L-Glutamyl-tRNA(Glu) <=> (S)-4-Amino-5-oxopentanoate. L-Glutamyl-tRNA(Glu) + NADPH + H+ <=> (S)-4-Amino-5-oxopentanoate + tRNA(Glu) + NADP+ (R04109, EC 1.2.1.70). Catalysed by glutamyl-tRNA reductase: MANAM107_12730.
* (S)-4-Amino-5-oxopentanoate <=> 5-Aminolevulinate. 5-Aminolevulinate <=> (S)-4-Amino-5-oxopentanoate (R02272, EC 5.4.3.8). Catalysed by glutamate-1-semialdehyde 2,1-aminomutase: hemL (MANAM107_12650).
* 5-Aminolevulinate <=> Porphobilinogen. 2 5-Aminolevulinate <=> Porphobilinogen + 2 H2O (R00036, EC 4.2.1.24). Catalysed by porphobilinogen synthase: MANAM107_12670.
* Porphobilinogen <=> Hydroxymethylbilane. 4 Porphobilinogen + H2O <=> Hydroxymethylbilane + 4 Ammonia (R00084, EC 2.5.1.61). Catalysed by hydroxymethylbilane synthase: hemC (MANAM107_12690).
* 3-Phospho-D-glycerate <=> 3-Phosphonooxypyruvate. 3-Phospho-D-glycerate + NAD+ <=> 3-Phosphonooxypyruvate + NADH + H+ (R01513, EC 1.1.1.95). Catalysed by D-3-phosphoglycerate dehydrogenase / 2-oxoglutarate reductase: MANAM107_11530.
* D-Fructose 6-phosphate <=> D-Fructose 1,6-bisphosphate. Diphosphate + D-Fructose 6-phosphate <=> Orthophosphate + D-Fructose 1,6-bisphosphate (R00764, EC 2.7.1.90). Catalysed by diphosphate-dependent phosphofructokinase: pfp (MANAM107_22170); ATP-dependent phosphofructokinase / diphosphate-dependent phosphofructokinase: pfkA.
* D-Ribose 5-phosphate <=> 5-Phospho-alpha-D-ribose 1-diphosphate. ATP + D-Ribose 5-phosphate <=> AMP + 5-Phospho-alpha-D-ribose 1-diphosphate (R01049, EC 2.7.6.1). Catalysed by ribose-phosphate pyrophosphokinase: prs (MANAM107_07650).
* L-Serine <=> O-Acetyl-L-serine. L-Serine + Acetyl-CoA <=> O-Acetyl-L-serine + CoA (R00586, EC 2.3.1.30). Catalysed by serine O-acetyltransferase: MANAM107_02660.
* Hydrogen sulfide + O-Acetyl-L-serine <=> Acetate + L-Cysteine. O-Acetyl-L-serine + Hydrogen sulfide <=> L-Cysteine + Acetate (R00897, EC 2.5.1.47). Catalysed by cysteine synthase: MANAM107_02650.
* L-Serine <=> 5,10-Methylenetetrahydromethanopterin. L-Serine + 5,6,7,8-Tetrahydromethanopterin <=> 5,10-Methylenetetrahydromethanopterin + Glycine + H2O (R09099, EC 2.1.2.1). Catalysed by glycine hydroxymethyltransferase: glyA.
* 2-Phospho-D-glycerate <=> 3-Phospho-D-glycerate (R01518, EC 5.4.2.11). Catalysed by 2,3-bisphosphoglycerate-dependent phosphoglycerate mutase: gpmA (MANAM107_13730).
* alpha-D-Glucose 6-phosphate <=> beta-D-Fructose 6-phosphate (R02740, EC 5.3.1.9). Catalysed by glucose-6-phosphate isomerase: gpi.
* D-Gluconic acid <=> 6-Phospho-D-gluconate. ATP + D-Gluconic acid <=> ADP + 6-Phospho-D-gluconate (R01737, EC 2.7.1.12). Catalysed by gluconokinase: aroK (MANAM107_12050).
* L-Aspartate 4-semialdehyde <=> (2S,4S)-4-Hydroxy-2,3,4,5-tetrahydrodipicolinate. L-Aspartate 4-semialdehyde + Pyruvate <=> (2S,4S)-4-Hydroxy-2,3,4,5-tetrahydrodipicolinate + H2O (R10147, EC 4.3.3.7). Catalysed by 4-hydroxy-tetrahydrodipicolinate synthase: dapA (MANAM107_01290), MANAM107_19650.
* (S)-Allantoin <=> Allantoate. (S)-Allantoin + H2O <=> Allantoate (R02425, EC 3.5.2.5). Catalysed by allantoinase: allB (MANAM107_11610).
* Ammonia <=> L-Glutamine. ATP + L-Glutamate + Ammonia <=> ADP + Orthophosphate + L-Glutamine (R00253, EC 6.3.1.2). Catalysed by glutamine synthetase: MANAM107_24530, MANAM107_24590.
* (S)-Allantoin <=> (R)(-)-Allantoin (R03925, EC 5.1.99.3). Catalysed by allantoin racemase: MANAM107_11580.
* O-Succinyl-L-homoserine + Hydrogen sulfide <=> L-Homocysteine + Succinate (R01288, EC 2.5.1.48). Catalysed by cystathionine gamma-synthase: metB (MANAM107_09510).
* Thiosulfate <=> Sulfite. Thiosulfate + Cyanide ion <=> Sulfite + Thiocyanate (R01931, EC 2.8.1.1). Catalysed by thiosulfate sulfurtransferase: MANAM107_22240.
* Carbamoyl phosphate <=> Ammonia + CO2. ATP + Ammonia + HCO3- <=> ADP + Carbamoyl phosphate + H2O (R00150, EC 2.7.2.2). Catalysed by carbamate kinase: MANAM107_11590, MANAM107_24100.
* D-Glucose 1-phosphate <=> UDP-glucose. UTP + D-Glucose 1-phosphate <=> Diphosphate + UDP-glucose (R00289, EC 2.7.7.9). Catalysed by UTP--glucose-1-phosphate uridylyltransferase: MANAM107_23110.
* UDP-glucose <=> UDP-glucuronate. UDP-glucose + H2O + 2 NAD+ <=> UDP-glucuronate + 2 NADH + 2 H+ (R00286, EC 1.1.1.22). Catalysed by UDPglucose 6-dehydrogenase: MANAM107_20830.
* O-Phospho-L-serine <=> L-Serine. O-Phospho-L-serine + H2O <=> L-Serine + Orthophosphate (R00582, EC 3.1.3.3). Catalysed by phosphoserine phosphatase: serB (MANAM107_21880).
* D-Fructose 1-phosphate <=> Glycerone phosphate. D-Fructose 1-phosphate <=> Glycerone phosphate + D-Glyceraldehyde (R02568, EC 4.1.2.13). Catalysed by fructose-bisphosphate aldolase, class I: MANAM107_12540; fructose-bisphosphate aldolase, class II: fbaA, fba.
* alpha-D-Glucose <=> beta-D-Glucose (R01602, EC 5.1.3.3). Catalysed by aldose 1-epimerase: yihR (MANAM107_16180).
* beta-D-Glucose <=> beta-D-Glucose 6-phosphate. ATP + beta-D-Glucose <=> ADP + beta-D-Glucose 6-phosphate (R01600, EC 2.7.1.2). Catalysed by glucokinase: MANAM107_19660, MANAM107_20930.
* beta-D-Glucose <=> beta-D-Glucose 6-phosphate. Polyphosphate + beta-D-Glucose <=> Polyphosphate + beta-D-Glucose 6-phosphate (R02187, EC 2.7.1.63). Catalysed by polyphosphate glucokinase: MANAM107_16970, ppgK (MANAM107_25780).
* alpha-D-Glucose <=> alpha-D-Glucose 6-phosphate. ATP + alpha-D-Glucose <=> ADP + alpha-D-Glucose 6-phosphate (R01786, EC 2.7.1.2). Catalysed by glucokinase: MANAM107_19660, MANAM107_20930.
* alpha-D-Glucose <=> alpha-D-Glucose 6-phosphate. Polyphosphate + alpha-D-Glucose <=> Polyphosphate + alpha-D-Glucose 6-phosphate (R02189, EC 2.7.1.63). Catalysed by polyphosphate glucokinase: MANAM107_16970, ppgK.
* D-Glucose 1-phosphate <=> alpha-D-Glucose 6-phosphate (R00959, EC 5.4.2.2). Catalysed by phosphoglucomutase: MANAM107_10070.
* myo-Inositol <=> 2,4,6/3,5-Pentahydroxycyclohexanone. myo-Inositol + NAD+ <=> 2,4,6/3,5-Pentahydroxycyclohexanone + NADH + H+ (R01183, EC 1.1.1.18). Catalysed by myo-inositol 2-dehydrogenase / D-chiro-inositol 1-dehydrogenase: MANAM107_17450.
* 2,4,6/3,5-Pentahydroxycyclohexanone <=> 3D-3,5/4-Trihydroxycyclohexane-1,2-dione. 2,4,6/3,5-Pentahydroxycyclohexanone <=> 3D-3,5/4-Trihydroxycyclohexane-1,2-dione + H2O (R02782, EC 4.2.1.44). Catalysed by inosose dehydratase: iolE (MANAM107_17390).
* 3D-3,5/4-Trihydroxycyclohexane-1,2-dione <=> 5-Deoxy-D-glucuronate. 3D-3,5/4-Trihydroxycyclohexane-1,2-dione + H2O <=> 5-Deoxy-D-glucuronate (R08603, EC 3.7.1.22). Catalysed by 3D-(3,5/4)-trihydroxycyclohexane-1,2-dione acylhydrolase (decyclizing): MANAM107_17510.
* 5-Deoxy-D-glucuronate <=> 2-Deoxy-5-keto-D-gluconic acid (R08503, EC 5.3.1.30). Catalysed by 5-deoxy-glucuronate isomerase: MANAM107_17500.
* 2-Deoxy-5-keto-D-gluconic acid <=> 2-Deoxy-5-keto-D-gluconic acid 6-phosphate. 2-Deoxy-5-keto-D-gluconic acid + ATP <=> 2-Deoxy-5-keto-D-gluconic acid 6-phosphate + ADP (R05661, EC 2.7.1.92). Catalysed by 5-dehydro-2-deoxygluconokinase: MANAM107_17480.
* Benzoyl phosphate <=> Benzoate. Benzoyl phosphate + H2O <=> Benzoate + Orthophosphate (R01421, EC 3.6.1.7). Catalysed by acylphosphatase: acyP (MANAM107_18050).
* L-Homoserine <=> O-Phospho-L-homoserine. ATP + L-Homoserine <=> ADP + O-Phospho-L-homoserine (R01771, EC 2.7.1.39). Catalysed by homoserine kinase: thrB (MANAM107_04010).
* O-Phospho-L-homoserine <=> L-Threonine. O-Phospho-L-homoserine + H2O <=> L-Threonine + Orthophosphate (R01466, EC 4.2.3.1). Catalysed by threonine synthase: thrC (MANAM107_11420).
* L-Homoserine <=> L-Aspartate 4-semialdehyde. L-Homoserine + NAD+ <=> L-Aspartate 4-semialdehyde + NADH + H+ (R01773, EC 1.1.1.3). Catalysed by homoserine dehydrogenase: thrA (MANAM107_04020).
* L-Homoserine <=> L-Aspartate 4-semialdehyde. L-Homoserine + NADP+ <=> L-Aspartate 4-semialdehyde + NADPH + H+ (R01775, EC 1.1.1.3). Catalysed by homoserine dehydrogenase: thrA.
* L-Homoserine <=> O-Succinyl-L-homoserine. Succinyl-CoA + L-Homoserine <=> CoA + O-Succinyl-L-homoserine (R01777, EC 2.3.1.46). Catalysed by homoserine O-acetyltransferase/O-succinyltransferase: metX (MANAM107_15520).
* (S)-Lactate <=> Pyruvate. (S)-Lactate + NAD+ <=> Pyruvate + NADH + H+ (R00703, EC 1.1.1.27). Catalysed by L-lactate dehydrogenase: ldh (MANAM107_20410).
* N-Succinyl-LL-2,6-diaminoheptanedioate <=> LL-2,6-Diaminoheptanedioate. N-Succinyl-LL-2,6-diaminoheptanedioate + H2O <=> Succinate + LL-2,6-Diaminoheptanedioate (R02734, EC 3.5.1.18). Catalysed by succinyl-diaminopimelate desuccinylase: MANAM107_18540.
* LL-2,6-Diaminoheptanedioate <=> meso-2,6-Diaminoheptanedioate (R02735, EC 5.1.1.7). Catalysed by diaminopimelate epimerase: dapF (MANAM107_20300).
* meso-2,6-Diaminoheptanedioate <=> L-Lysine. meso-2,6-Diaminoheptanedioate <=> L-Lysine + CO2 (R00451, EC 4.1.1.20). Catalysed by diaminopimelate decarboxylase: lysA (MANAM107_04050).
* D-Fructose <=> D-Fructose 1-phosphate. Protein N(pi)-phospho-L-histidine + D-Fructose <=> Protein histidine + D-Fructose 1-phosphate (R03232, EC 2.7.1.202). Catalysed by fructose PTS system EIIBC or EIIC component: MANAM107_14810.
* D-Allose 6-phosphate <=> D-Allulose 6-phosphate (R09030, EC 5.3.1.6). Catalysed by ribose 5-phosphate isomerase B: MANAM107_02690, derI1.
* O-Phospho-L-serine <=> 3-Phosphonooxypyruvate. O-Phospho-L-serine + 2-Oxoglutarate <=> 3-Phosphonooxypyruvate + L-Glutamate (R04173, EC 2.6.1.52). Catalysed by phosphoserine aminotransferase: serC (MANAM107_11520).
* 2,3,4,5-Tetrahydrodipicolinate <=> (2S,4S)-4-Hydroxy-2,3,4,5-tetrahydrodipicolinate. 2,3,4,5-Tetrahydrodipicolinate + NAD+ + H2O <=> (2S,4S)-4-Hydroxy-2,3,4,5-tetrahydrodipicolinate + NADH + H+ (R04198, EC 1.17.1.8). Catalysed by 4-hydroxy-tetrahydrodipicolinate reductase: dapB (MANAM107_01340).
* 2,3,4,5-Tetrahydrodipicolinate <=> (2S,4S)-4-Hydroxy-2,3,4,5-tetrahydrodipicolinate. 2,3,4,5-Tetrahydrodipicolinate + NADP+ + H2O <=> (2S,4S)-4-Hydroxy-2,3,4,5-tetrahydrodipicolinate + NADPH + H+ (R04199, EC 1.17.1.8). Catalysed by 4-hydroxy-tetrahydrodipicolinate reductase: dapB.
* 2,3,4,5-Tetrahydrodipicolinate <=> N-Succinyl-2-L-amino-6-oxoheptanedioate. Succinyl-CoA + 2,3,4,5-Tetrahydrodipicolinate + H2O <=> CoA + N-Succinyl-2-L-amino-6-oxoheptanedioate (R04365, EC 2.3.1.117). Catalysed by 2,3,4,5-tetrahydropyridine-2,6-dicarboxylate N-succinyltransferase: dapD (MANAM107_06250).
* N-Succinyl-LL-2,6-diaminoheptanedioate <=> N-Succinyl-2-L-amino-6-oxoheptanedioate. N-Succinyl-LL-2,6-diaminoheptanedioate + 2-Oxoglutarate <=> N-Succinyl-2-L-amino-6-oxoheptanedioate + L-Glutamate (R04475, EC 2.6.1.17). Catalysed by acetylornithine/N-succinyldiaminopimelate aminotransferase: argD (MANAM107_00450).
* (R)-Lactate <=> Methylglyoxal. (R)-Lactate <=> Methylglyoxal + H2O (R09796, EC 4.2.1.130). Catalysed by D-lactate dehydratase / protein deglycase: MANAM107_22150.
* 1D-chiro-Inositol <=> 1-Keto-D-chiro-inositol. 1D-chiro-Inositol + NAD+ <=> 1-Keto-D-chiro-inositol + NADH + H+ (R09951, EC 1.1.1.369). Catalysed by myo-inositol 2-dehydrogenase / D-chiro-inositol 1-dehydrogenase: MANAM107_17450.
* scyllo-Inositol <=> 2,4,6/3,5-Pentahydroxycyclohexanone. scyllo-Inositol + NADP+ <=> 2,4,6/3,5-Pentahydroxycyclohexanone + NADPH + H+ (R09954, EC 1.1.1.-). Catalysed by scyllo-inositol 2-dehydrogenase (NADP+): yulF (MANAM107_18710).
* Methanesulfonic acid <=> Sulfite. Methanesulfonic acid + Reduced FMN + Oxygen <=> FMN + Sulfite + H2O + Formaldehyde (R10206, EC 1.14.14.34, 1.14.14.5). Catalysed by FMN reductase: MANAM107_03990, MANAM107_17680.

## Modules complete in this genome
* Pentose phosphate pathway (Pentose phosphate cycle) (M00004)
* Pentose phosphate pathway, oxidative phase, glucose-6P => ribulose-5P (M00006)
* Pentose phosphate pathway, non-oxidative phase, fructose-6P => ribose-5P (M00007)
* Phosphate acetyltransferase-acetate kinase pathway, acetyl-CoA => acetate (M00579)
